B_obeum (behzadk/ParaGEM): Pyruvate metabolism
Organism: an organism or community that the file does not name
9 reactions and 12 genes.
The model file names no subsystems; reactions are grouped by the subsystem or pathway that their identifiers have in BiGG, VMH, KEGG or MetaCyc, so a group may be only a fragment of its pathway.

1. Acetate kinase, EC 2.7.2.15
   Acetate + ATP <=> Acetyl phosphate + ADP  (cytosol)
   Genes: EDM85332_1

2. Phosphotransacetylase, EC 2.3.1.8
   Acetyl-CoA + Phosphate <=> Acetyl phosphate + CoA  (cytosol)
   Genes: EDM85331_1

3. Aldose reductase (acetol)
   Acetol + H+ + NADPH => (S)-Propane-1,2-diol + NADP+  (cytosol)

4. D-lactate dehydrogenase, EC 1.1.1.28
   D-Lactate + NAD+ <=> H+ + NADH + Pyruvate  (cytosol)
   Genes: EDM88240_1

5. Pyruvate formate lyase, EC 2.3.1.54
   CoA + Pyruvate => Acetyl-CoA + Formate  (cytosol)
   Genes: EDM87145_1 or (EDM87145_1 and EDM87146_1) or (EDM87416_1 and EDM88974_1)

6. Acetaldehyde dehydrogenase (acetylating), EC 1.2.1.10
   Acetaldehyde + CoA + NAD+ <=> Acetyl-CoA + H+ + NADH  (cytosol)
   Genes: EDM89347_1

7. Oxaloacetate decarboxylase, EC 4.1.1.3
   H+ + Oxaloacetate => CO2 + Pyruvate  (cytosol)
   Genes: EDM88285_1 or (EDM88284_1 and EDM88285_1)

8. Alcohol dehydrogenase  reverse rxn  acetaldehyde   ethanol, EC 1.1.1.71
   Acetaldehyde + H+ + NADH => Ethanol + NAD+  (cytosol)
   Genes: EDM86358_1

9. Alcohol dehydrogenase (ethanol), EC 1.1.1.71
   Ethanol + NAD+ <=> Acetaldehyde + H+ + NADH  (cytosol)
   Genes: EDM86358_1 or EDM88960_1 or EDM89347_1